Methane metabolism in Pseudobdellovibrio exovorus JSS
Subsystem of KBase model GCF_000348725.1, a genome-scale metabolic model of Pseudobdellovibrio exovorus JSS. It holds 3 reactions and 3 genes.
The model file names no subsystems; reactions are grouped by the subsystem or pathway that their identifiers have in BiGG, VMH, KEGG or MetaCyc, so a group may be only a fragment of its pathway.

reaction | equation | compartment | EC | gene rule | PMID
ATP:D-fructose-6-phosphate 1-phosphotransferase | ATP + D-fructose-6-phosphate ⇌ ADP + H+ + D-fructose-1,6-bisphosphate | cytosol | 2.7.1.11 | A11Q_RS10695 | -
D-Fructose-1,6-bisphosphate 1-phosphohydrolase | H2O + D-fructose-1,6-bisphosphate → Phosphate + D-fructose-6-phosphate | cytosol | 3.1.3.11 | A11Q_RS06930 | -
D-fructose-1,6-bisphosphate D-glyceraldehyde-3-phosphate-lyase (glycerone-phosphate-forming) | D-fructose-1,6-bisphosphate ⇌ Glycerone-phosphate + Glyceraldehyde3-phosphate | cytosol | 4.1.2.13 | A11Q_RS05120 | -